Leuconostoc_mesenteroides_subsp_cremoris_ATCC_19254 (opencobra/cobratoolbox): Vitamin B6 metabolism
Organism: Leuconostoc mesenteroides
10 reactions and 3 genes.

1. Erythrose 4-phosphate dehydrogenase, EC 1.2.1.72
   D-Erythrose 4-phosphate + H2O + NAD+ <-> 4-Phospho-D-erythronate + 2 H+ + NADH  (cytosol)
   Genes: 586220.3.peg.1430

2. Erythronate 4-phosphate (4per) dehydrogenase, EC 1.1.1.290
   4-Phospho-D-erythronate + NAD+ <-> H+ + NADH + 2-Oxo-3-hydroxy-4-phosphobutanoate  (cytosol)

3. O-Phospho-4-hydroxy-L-threonine:2-oxoglutarate aminotransferase, EC 2.6.1.52
   L-glutamate(1-) + 2-Oxo-3-hydroxy-4-phosphobutanoate <-> 2-Oxoglutarate + O-Phospho-4-hydroxy-L-threonine  (cytosol)
   Genes: 586220.3.peg.284

4. 4-Hydroxy-L-threonine synthase, EC 4.2.3, 4.2.3.1
   H2O + O-Phospho-4-hydroxy-L-threonine -> 4-Hydroxy-L-threonine + phosphate  (cytosol)
   Genes: 586220.3.peg.910

5. NAD-dependent threonine 4-phosphate dehydrogenase
   NAD+ + O-Phospho-4-hydroxy-L-threonine <-> 2-Amino-3-oxo-4-phosphonooxybutyrate + H+ + NADH  (cytosol)

6. 4-hydroxythreonine-4-phosphate dehydrogenase
   2-Amino-3-oxo-4-phosphonooxybutyrate + H+ -> 3-Amino-2-oxopropyl phosphate + CO2  (cytosol)

7. pyridoxine 5-phosphate synthase
   3-Amino-2-oxopropyl phosphate + 1-deoxy-D-xylulose 5-phosphate -> 2 H2O + H+ + Pyridoxine 5-phosphate + phosphate  (cytosol)

8. pyridoxine 5-phosphate oxidase (anaerboic
   NAD+ + Pyridoxine 5-phosphate -> H+ + NADH + Pyridoxal 5-phosphate  (cytosol)

9. Pyridoxine 5-Phosphate Phosphatase, EC 3.1.3.74
   H2O + Pyridoxine 5-phosphate -> phosphate + Pyridoxine  (cytosol)

10. Pyridoxal Kinase, EC 2.7.1.35
   ATP + Pyridoxal -> ADP + H+ + Pyridoxal 5-phosphate  (cytosol)